One subsystem of 1217716.3 (emmamglass/ProbioticsAndWomensHealth), a genome-scale metabolic model of Acinetobacter ursingii NIPH 706: 4 reactions and 7 genes.
The model file names no subsystems; reactions are grouped by the subsystem or pathway that their identifiers have in BiGG, VMH, KEGG or MetaCyc, so a group may be only a fragment of its pathway.
Gene identifiers with a prefix, such as achr:C2U31_11105, appear to be sequence matches in KEGG and can belong to other species.

reaction | equation | compartment | EC | gene rule | PMID
Acetate Kinase (Ec:2.7.2.1) | ATP + Acetate <=> Acetylphosphate + ADP | cytosol | 2.7.2.1, 2.7.2.15 | achr:C2U31_11105 or aug:URS_0404 | -
Acetyl-Coa:Phosphate Acetyltransferase | Phosphate + Acetyl-CoA <=> CoA + Acetylphosphate | cytosol | 2.3.1.8 | aug:URS_0405 | -
Taurine, 2-oxoglutarate:O2 oxidoreductase (sulfite-forming) | O2 + 2-Oxoglutarate + Taurine => Aminoacetaldehyde + CO2 + Succinate + Sulfite | cytosol | 1.14.11.17 | acc:BDGL_001190 or aug:URS_3170 or aug:URS_3132 | -
(5-L-Glutamyl)-Peptide:Taurine 5-Glutamyltransferase | (5-L-Glutamyl)-peptide + Taurine <=> 5-Glutamyl-taurine + Peptide | cytosol | 2.3.2.2 | aci:ACIAD0485 | -

Genes: achr:C2U31_11105, aug:URS_0404, acc:BDGL_001190, aug:URS_3170, aug:URS_3132, aci:ACIAD0485, aug:URS_0405

Subsystem: Taurine and hypotaurine metabolism